A KEGG organism pathway
Organism: Bifidobacterium longum subsp. infantis ATCC 15697 (JGI) (Prokaryotes > Bacteria > Actinomycetota > Bifidobacterium)
Genes are placed on KEGG's reference pathway by orthology. The organism may not use every step.

## Reactions
- di-trans,poly-cis-Undecaprenyl diphosphate => di-trans,poly-cis-Undecaprenyl phosphate. di-trans,poly-cis-Undecaprenyl diphosphate + H2O <=> di-trans,poly-cis-Undecaprenyl phosphate + Orthophosphate (R05627, EC 3.6.1.27). Catalysed by undecaprenyl-diphosphatase: Blon_1151.
- UDP-N-acetyl-D-glucosamine + di-trans,poly-cis-Undecaprenyl phosphate => N-Acetyl-alpha-D-glucosaminyl-diphospho-ditrans,octacis-undecaprenol. UDP-N-acetyl-D-glucosamine + di-trans,poly-cis-Undecaprenyl phosphate <=> N-Acetyl-alpha-D-glucosaminyl-diphospho-ditrans,octacis-undecaprenol + UMP (R12859, EC 2.7.8.33). Catalysed by UDP-GlcNAc:undecaprenyl-phosphate/decaprenyl-phosphate GlcNAc-1-phosphate transferase: Blon_0583.

This pathway is Teichoic acid biosynthesis - Bifidobacterium longum subsp. infantis ATCC 15697 (JGI).
KEGG pathway bln00552
Class: Metabolism > Glycan biosynthesis and metabolism
